Vancomycin resistance - Campylobacter jejuni subsp. jejuni 00-6200
KEGG pathway cjw01502
Organism: Campylobacter jejuni subsp. jejuni 00-6200 (Prokaryotes > Bacteria > Campylobacterota > Campylobacter)
Derived from the reference map by orthology, which does not show that the pathway is active here.
Class: Human Diseases > Drug resistance: antimicrobial

Genes
  PJ18_03935: D-alanine--D-alanine ligase [K01921; EC 6.3.2.4]
  PJ18_04445: alanine racemase [K01775; EC 5.1.1.1]
  PJ18_03920: UDP-N-acetylmuramoyl-tripeptide--D-alanyl-D-alanine ligase [K01929; EC 6.3.2.10]
  PJ18_02135: phospho-N-acetylmuramoyl-pentapeptide-transferase [K01000; EC 2.7.8.13]
  PJ18_05145: UDP-diphospho-muramoylpentapeptide beta-N-acetylglucosaminyltransferase [K02563; EC 2.4.1.227]
